One subsystem of reduced_model_S36 (LewisLabUCSD/iCHO3K), a genome-scale metabolic model of an organism or community that the file does not name: 23 reactions and 24 genes.

- chitobiose [extracellular space] → chitobiose [lysosome]. Transport reaction, no gene assigned.
- chitobiose + h2o → 2 n-acetyl-d-glucosamine in the lysosome. beta-N-acetylhexosaminidase (EC 3.2.1.52), encoded by (Hexa and LOC100756663) or (Hexa and LOC100766960) or (Hexa and LOC100756951).
- atp c10h12n5o13p3 + n-acetyl-d-galactosamine → proton + adp c10h12n5o10p2 + n-acetyl-d-galactosamine 1-phosphate in the cytosol. N-acetylgalactosamine kinase (EC 2.7.1.157, 2.7.1.162), encoded by Galk2.
- proton + Uridine 5'-triphosphate + n-acetyl-d-galactosamine 1-phosphate → diphosphate + udp-n-acetyl-d-galactosamine in the cytosol. UDP-N-acetylgalactosamine diphosphorylase (EC 2.7.7.83), encoded by Uap1 or Uap1l1.
- atp c10h12n5o13p3 + n-acetyl-d-glucosamine → proton + adp c10h12n5o10p2 + n-acetyl-d-glucosamine 6-phosphate in the cytosol. N-acetylglucosamine kinase (EC 2.7.1.59), encoded by Nagk.
- n-acetyl-d-glucosamine 6-phosphate ⇌ n-acetyl-d-glucosamine 1-phosphate in the cytosol. phosphoacetylglucosamine mutase (EC 5.4.2.3), encoded by Pgm3.
- proton + Uridine 5'-triphosphate + n-acetyl-d-glucosamine 1-phosphate → diphosphate + udp-n-acetyl-d-glucosamine in the cytosol. UDP-N-acetylglucosamine diphosphorylase (EC 2.7.7.23), encoded by Uap1 or Uap1l1.
- h2o + udp-n-acetyl-d-glucosamine → proton + udp c9h11n2o12p2 + n-acetyl-d-mannosamine in the cytosol. UDP-N-acetyl-D-glucosamine 2-epimerase (Hydrolysis), encoded by Gne.
- atp c10h12n5o13p3 + n-acetyl-d-mannosamine → proton + adp c10h12n5o10p2 + n-acetyl-d-mannosamine 6-phosphate in the cytosol. N-acetyl-D-mannosamine kinase (EC 2.7.1.60), encoded by Gne or Nagk.
- h2o + phosphoenolpyruvate + n-acetyl-d-mannosamine 6-phosphate → phosphate + n-acetylneuraminate 9-phosphate in the cytosol. N-Acetylneuraminate 9-phosphate pyruvate-lyase (pyruvate-phosphorylating) (EC 2.5.1.57), encoded by Nans.
- h2o + n-acetylneuraminate 9-phosphate → phosphate + n-acetylneuraminate in the cytosol. N-Acetylneuraminate 9-phosphate phosphohydrolase (EC 3.1.3.29), encoded by Nanp.
- ctp c9h12n3o14p3 + n-acetylneuraminate → diphosphate + cmp-n-acetylneuraminate in the cytosol. CMP sialic acid synthase, encoded by Cmas.
- h2o + n-acetyl-d-glucosamine 6-phosphate → acetate + d-glucosamine 6-phosphate in the cytosol. N-acetylglucosamine-6-phosphate deacetylase (EC 3.5.1.25), encoded by Amdhd2.
- acetyl-coa + d-glucosamine 6-phosphate → proton + coenzyme a + n-acetyl-d-glucosamine 6-phosphate in the cytosol. N-acetylglucosamine-6-phosphate synthase, encoded by Gnpnat1.
- h2o + d-glucosamine 6-phosphate → ammonium + d-fructose 6-phosphate in the cytosol. glucosamine-6-phosphate deaminase (EC 3.5.99.6), encoded by Gnpda2 or Gnpda1.
- h2o + phosphoenolpyruvate + d-mannose 6-phosphate → phosphate + 2-keto-3-deoxy-d-glycero-d-galactononic acid 9-phosphate in the cytosol. N-Acetylneuraminate 9-phosphate pyruvate-lyase (pyruvate-phosphorylating), encoded by Nans.
- h2o + 2-keto-3-deoxy-d-glycero-d-galactononic acid 9-phosphate → phosphate + 2-keto-3-deoxy-d-glycero-d-galactononic acid in the cytosol. 2-keto-3deoxy-D-glycero-D-galactononic acid phosphohydrolase, no gene assigned.
- n-acetylneuraminate + ctp c9h12n3o14p3 → diphosphate + cmp-n-acetylneuraminate in the nucleus. CMP sialic acid synthase, nuclear (EC 2.7.7.43), encoded by Cmas.
- atp c10h12n5o13p3 + d-glucosamine → proton + adp c10h12n5o10p2 + d-glucosamine 6-phosphate in the cytosol. hexokinase (D-glucosamine:ATP) (EC 2.7.1.1, 2.7.1.8), encoded by Gck or Hk1 or Hk2 or Hk3 or Hkdc1.
- proton + udp-d-glucuronate → co2 + udp-d-xylose in the endoplasmic reticulum. UDP-D-Glucuronate Carboxy-Lyase (UDP-D-Xylose-Forming), encoded by Uxs1.
- itp c10h11n4o14p3 + d-glucosamine → proton + idp c10h11n4o11p2 + d-glucosamine 6-phosphate in the cytosol. Glycolysis / Glyconeogenesis EC:2.7.1.1, encoded by Hk1 or Hk2 or Hk3.
- datp c10h12n5o12p3 + d-glucosamine → proton + dadp c10h12n5o9p2 + d-glucosamine 6-phosphate in the cytosol. Glycolysis / Glyconeogenesis EC:2.7.1.1, encoded by Hk1 or Hk2 or Hk3.
- proton + nicotinamide adenine dinucleotide - reduced + gdp-4-dehydro-6-deoxy-d-mannose → nicotinamide adenine dinucleotide + gdp-l-fucose in the cytosol. GDP-L-fucose:NADP+ 4-oxidoreductase (3,5-epimerizing) Fructose and mannose metabolism EC:1.1.1.271, encoded by Gfus.

Genes: Hexa, LOC100756663, LOC100766960, LOC100756951, Galk2, Gnpnat1, Nagk, Pgm3, Nans, Nanp, Amdhd2, Gne, Cmas, Gnpda2, Gnpda1, Gck, Hk1, Hk2, Hk3, Hkdc1, Uxs1, Gfus, Uap1, Uap1l1

Subsystem: AMINOSUGAR METABOLISM